One subsystem of 1055527.3 (emmamglass/PATHGENN), a genome-scale metabolic model of Helicobacter pylori ELS37: 19 reactions and 20 genes.
The model file names no subsystems; reactions are grouped by the subsystem or pathway that their identifiers have in BiGG, VMH, KEGG or MetaCyc, so a group may be only a fragment of its pathway.
Identifiers like hch:HCH_02958 are KEGG genes, often of other species, which seem to stand in for this genome's matching genes.

1. rxn11665
   Mg-Protoporphyrin IX 13-monomethyl ester + H2O + A ⇌ 13(1)-Hydroxy-Mg-protoporphyrin IX 13-monomethyl ester + AH2  (cytosol)
   Genes: hch:HCH_02958 or eac:EAL2_c06740

2. rxn11666
   13(1)-Hydroxy-Mg-protoporphyrin IX 13-monomethyl ester + A ⇌ 13(1)-Oxo-Mg-protoporphyrin IX 13-monomethyl ester + AH2  (cytosol)
   Genes: hch:HCH_02958 or eac:EAL2_c06740

3. rxn11667
   13(1)-Oxo-Mg-protoporphyrin IX 13-monomethyl ester + A ⇌ Divinylprotochlorophyllide + AH2  (cytosol)
   Genes: hch:HCH_02958 or eac:EAL2_c06740

4. CobT, EC 2.4.2.21
   Dimethylbenzimidazole + Nicotinate ribonucleotide ⇌ alpha-Ribazole 5'-phosphate + H+ + Niacin  (cytosol)
   Genes: bpsa:BBU_1201

5. S-Adenosyl-L-Methionine:Cobalt-Precorrin-5B (C1)-Methyltransferase, EC 2.1.1.195
   Cobalt-precorrin 5B + S-Adenosyl-L-methionine ⇌ Cobalt-precorrin 6 + S-Adenosyl-homocysteine + H+  (cytosol)
   Genes: fpra:CG447_11805 or pth:PTH_0951

6. rxn07588, EC 2.1.1.-, 2.1.1.132
   S-Adenosyl-L-methionine + Cobalt-precorrin 6B ⇌ Cobalt-precorrin 7 + S-Adenosyl-homocysteine + H+  (cytosol)
   Genes: pbq:C3V37_02295

7. Anaerobic Cobalt Chelatase, EC 4.99.1.3
   Co2+ + Sirohydrochlorin ⇌ Cobalt-precorrin 2 + 2 H+  (cytosol)
   Genes: kal:KALB_1452

8. RXN-10642, EC 4.1.1.37
   UroporphyrinogenI + 4 H+ → CoproporphyrinogenI + 4 CO2  (cytosol)
   Genes: hpe:HPELS_03540

9. Ferroxidase, Iron Ii:Oxygen Oxidoreductase, EC 1.16.3.1
   4 Fe2+ + O2 + 4 H+ ⇌ 4 fe3 + 2 H2O  (cytosol)
   Genes: min:Minf_0406

10. Magnesium-protoporphyrin IX chelatase, EC 6.6.1.1
   Mg + Protoporphyrin + H2O + ATP ⇌ Mg-protoporphyrin IX + ADP + Phosphate + 3 H+  (cytosol)
   Genes: stq:Spith_1491

11. FCLT, EC 4.99.1.1
   Protoporphyrin + Fe2+ ⇌ Heme + 2 H+  (cytosol)
   Genes: hpe:HPELS_01300

12. Glutamate--Trna Ligase, EC 6.1.1.17, 6.1.1.24
   L-Glutamate + tRNA-Glu + ATP ⇌ L-Glutamyl-tRNA-Glu + PPi + AMP + H+  (cytosol)
   Genes: hpe:HPELS_03320 or hpe:HPELS_04480

13. L-Glutamate-Semialdehyde: Nadp+ Oxidoreductase(L-Glutamyl-Trna(Glu)-Forming), EC 1.2.1.70
   NADPH + H+ + L-Glutamyl-tRNA-Glu ⇌ L-Glutamate1-semialdehyde + NADP + tRNA-Glu  (cytosol)
   Genes: hpe:HPELS_05560

14. (S)-4-Amino-5-oxopentanoate 4,5-aminomutase, EC 5.4.3.8
   L-Glutamate1-semialdehyde ⇌ 5-Aminolevulinate  (cytosol)
   Genes: hpe:HPELS_05200

15. 5-Aminolevulinate hydro-lyase(adding 5-aminolevulinate and, EC 4.2.1.24
   2 5-Aminolevulinate → Porphobilinogen + 2 H2O + H+  (cytosol)
   Genes: hpe:HPELS_00825

16. (4-[2-carboxyethyl]-3-[carboxymethyl]pyrrol-2-yl)methyltransferase (hydrolysing), EC 2.5.1.61, 4.3.1.8
   H2O + 4 Porphobilinogen → 4 NH3 + Hydroxymethylbilane  (cytosol)
   Genes: hpe:HPELS_05570

17. Hydroxymethylbilane hydro-lyase(cyclizing), EC 4.2.1.75
   Hydroxymethylbilane ⇌ H2O + UroporphyrinogenIII  (cytosol)
   Genes: hpe:HPELS_06350

18. Uroporphyrinogen Iii Decarboxylase, EC 4.1.1.37
   UroporphyrinogenIII + 4 H+ → CoproporphyrinogenIII + 4 CO2  (cytosol)
   Genes: hpe:HPELS_03540

19. Coproporphyrinogen-Iii:S-Adenosyl-L-Methionine Oxidoreductase(Decarboxylating), EC 1.3.98.3, 1.3.99.22
   2 S-Adenosyl-L-methionine + CoproporphyrinogenIII ⇌ ProtoporphyrinogenIX + 2 5'-Deoxyadenosine + 2 CO2 + 2 L-Methionine  (cytosol)
   Genes: hpe:HPELS_03205 or hph:HPLT_06135

Genes: hpe:HPELS_03320, hpe:HPELS_04480, hch:HCH_02958, eac:EAL2_c06740, bpsa:BBU_1201, hpe:HPELS_00825, fpra:CG447_11805, pth:PTH_0951, kal:KALB_1452, hpe:HPELS_03540, hpe:HPELS_03205, hph:HPLT_06135, hpe:HPELS_06350, hpe:HPELS_05560, min:Minf_0406, hpe:HPELS_05570, pbq:C3V37_02295, stq:Spith_1491, hpe:HPELS_05200, hpe:HPELS_01300

Subsystem: Porphyrin and chlorophyll metabolism